filtered-Reactions.tbl (DriesClose/Validation-PaRMMoSaHN): L-leucine degradation IV (Stickland reaction)
Organism: an organism or community that the file does not name
6 reactions and 2 genes.

1. L-Leucine:2-oxoglutarate aminotransferase (rxn00806_c0), EC 2.6.1.42
   2-Oxoglutarate + L-Leucine ⇌ L-Glutamate + 4MOP  (cytosol)
   Genes: KMAKEL_03075

2. L-Valine:2-oxoglutarate aminotransferase (rxn00903_c0), EC 2.6.1.42
   2-Oxoglutarate + L-Valine ⇌ L-Glutamate + 3-Methyl-2-oxobutanoate  (cytosol)
   Genes: KMAKEL_03075

3. L-Isoleucine:2-oxoglutarate aminotransferase (rxn01575_c0), EC 2.6.1.42
   2-Oxoglutarate + L-Isoleucine ⇌ L-Glutamate + 3MOP  (cytosol)
   Genes: KMAKEL_03075

4. Butanoyl-CoA:(acceptor) 2,3-oxidoreductase (rxn00868_c0), EC 1.3.1.44
   H+ + NADH + Crotonyl-CoA → NAD + Butyryl-CoA  (cytosol)
   Genes: KMAKEL_01520

5. trans-2-hexenoyl-CoA  reductase (NAD+) (rxn10010_c0), EC 1.3.1.44
   H+ + NADH + (2E)-Hexenoyl-CoA → NAD + Hexanoyl-CoA  (cytosol)
   Genes: KMAKEL_01520

6. trans-2-enoyl-CoA reductase (NAD+) (rxn40585_c0), EC 1.3.1.44
   H+ + NADH + 4-methylpent-2-enoyl-CoA → NAD + 4-methylpentanoyl-CoA  (cytosol)
   Genes: KMAKEL_01520

Genes: KMAKEL_03075, KMAKEL_01520